Metabolic pathways - Yersinia rochesterensis (part 4 of 9)
KEGG pathway ykr01100
Organism: Yersinia rochesterensis (Prokaryotes > Bacteria > Enterobacteria > Yersinia)
The steps and any description are KEGG's general ones. This genome's genes are matched to them by orthology.

## Guanine ribonucleotide biosynthesis, IMP => GDP,GTP (module M00050, complete in this genome)
(3) GMP <=> GDP. ATP + GMP <=> ADP + GDP (R00332, EC 2.7.4.8). Catalysed by guanylate kinase: gmk (CH54_2582).
(4) GDP <=> GTP. ATP + GDP <=> ADP + GTP (R00330, EC 2.7.4.6). Catalysed by nucleoside-diphosphate kinase: CH54_1453.

## Pyrimidine ribonucleotide biosynthesis, UMP => UDP/UTP,CDP/CTP (module M00052, complete in this genome)
(1) UMP <=> UDP. ATP + UMP <=> ADP + UDP (R00158, EC 2.7.4.22). Catalysed by uridylate kinase: pyrH (CH54_3522).
(2) UDP <=> UTP. ATP + UDP <=> ADP + UTP (R00156, EC 2.7.4.6). Catalysed by nucleoside-diphosphate kinase: CH54_1453.
(3) UTP <=> CTP. ATP + UTP + Ammonia <=> ADP + Orthophosphate + CTP (R00571, EC 6.3.4.2). Catalysed by CTP synthase: pyrG (CH54_1708). Alternatively: ATP + UTP + L-Glutamine + H2O <=> ADP + Orthophosphate + CTP + L-Glutamate (R00573, EC 6.3.4.2). Catalysed by CTP synthase: pyrG.
(4) CTP <=> CDP. ATP + CDP <=> ADP + CTP (R00570, EC 2.7.4.6). Catalysed by nucleoside-diphosphate kinase: CH54_1453.

## Glucuronate degradation, glucuronate => pyruvate + glyceraldehyde-3P (module M00061, complete in this genome)
(1) D-Glucuronate <=> D-Fructuronate (R01482, EC 5.3.1.12). Catalysed by glucuronate isomerase: CH54_3078.
(2) D-Fructuronate <=> D-Mannonate. D-Mannonate + NAD+ <=> D-Fructuronate + NADH + H+ (R02454, EC 1.1.1.57). Catalysed by fructuronate reductase: CH54_4005.
(3) D-Mannonate <=> 2-Dehydro-3-deoxy-D-gluconate. D-Mannonate <=> 2-Dehydro-3-deoxy-D-gluconate + H2O (R05606, EC 4.2.1.8). Catalysed by mannonate dehydratase: uxuA (CH54_4006).
(4) 2-Dehydro-3-deoxy-D-gluconate <=> 2-Dehydro-3-deoxy-6-phospho-D-gluconate. ATP + 2-Dehydro-3-deoxy-D-gluconate <=> ADP + 2-Dehydro-3-deoxy-6-phospho-D-gluconate (R01541, EC 2.7.1.45). Catalysed by 2-dehydro-3-deoxygluconokinase: CH54_2399.
(5) 2-Dehydro-3-deoxy-6-phospho-D-gluconate <=> Pyruvate + D-Glyceraldehyde 3-phosphate. 2-Dehydro-3-deoxy-6-phospho-D-gluconate <=> D-Glyceraldehyde 3-phosphate + Pyruvate (R05605, EC 4.1.2.14). Catalysed by 2-dehydro-3-deoxyphosphogluconate aldolase / (4S)-4-hydroxy-2-oxoglutarate aldolase: eda (CH54_611).

## ADP-LDmanHep biosynthesis, sedoheptulose-7P => ADP-LDmanHep (module M00064, complete in this genome)
(1) Sedoheptulose 7-phosphate <=> D-glycero-beta-D-manno-Heptose 7-phosphate (R05645, EC 5.3.1.28). Catalysed by D-sedoheptulose 7-phosphate isomerase: gmhA (CH54_3580).
(2) D-glycero-beta-D-manno-Heptose 7-phosphate <=> D-glycero-beta-D-manno-Heptose 1,7-bisphosphate. ATP + D-glycero-beta-D-manno-Heptose 7-phosphate <=> ADP + D-glycero-beta-D-manno-Heptose 1,7-bisphosphate (R05646, EC 2.7.1.167). Catalysed by D-beta-D-heptose 7-phosphate kinase / D-beta-D-heptose 1-phosphate adenosyltransferase: rfaE1 (CH54_3114).
(3) D-glycero-beta-D-manno-Heptose 1,7-bisphosphate <=> D-glycero-beta-D-manno-Heptose 1-phosphate. D-glycero-beta-D-manno-Heptose 1,7-bisphosphate + H2O <=> D-glycero-beta-D-manno-Heptose 1-phosphate + Orthophosphate (R05647, EC 3.1.3.82). Catalysed by D-glycero-D-manno-heptose 1,7-bisphosphate phosphatase: gmhB (CH54_3554).
(4) D-glycero-beta-D-manno-Heptose 1-phosphate <=> ADP-D-glycero-beta-D-manno-heptose. ATP + D-glycero-beta-D-manno-Heptose 1-phosphate <=> Diphosphate + ADP-D-glycero-beta-D-manno-heptose (R05644, EC 2.7.7.70). Catalysed by D-beta-D-heptose 7-phosphate kinase / D-beta-D-heptose 1-phosphate adenosyltransferase: rfaE1.
(5) ADP-D-glycero-beta-D-manno-heptose <=> ADP-L-glycero-beta-D-manno-heptose (R05176, EC 5.1.3.20). Catalysed by ADP-L-glycero-D-manno-heptose 6-epimerase: rfaD (CH54_2654).

## Histidine degradation, histidine => N-formiminoglutamate => glutamate (module M00045, complete in this genome)
(1) L-Histidine <=> Urocanate. L-Histidine <=> Urocanate + Ammonia (R01168, EC 4.3.1.3). Catalysed by histidine ammonia-lyase: hutH (CH54_2432).
(2) Urocanate <=> 4-Imidazolone-5-propanoate. 4-Imidazolone-5-propanoate <=> Urocanate + H2O (R02914, EC 4.2.1.49). Catalysed by urocanate hydratase: hutU (CH54_2433).
(3) 4-Imidazolone-5-propanoate <=> N-Formimino-L-glutamate. 4-Imidazolone-5-propanoate + H2O <=> N-Formimino-L-glutamate (R02288, EC 3.5.2.7). Catalysed by imidazolonepropionase: hutI (CH54_674).
(4) N-Formimino-L-glutamate <=> N-Formyl-L-glutamate. N-Formimino-L-glutamate + H2O <=> N-Formyl-L-glutamate + Ammonia (R02286, EC 3.5.3.13). Catalysed by formimidoylglutamate deiminase: hutF (CH54_672).
(5) N-Formyl-L-glutamate <=> L-Glutamate. N-Formyl-L-glutamate + H2O <=> Formate + L-Glutamate (R00525, EC 3.5.1.68). Catalysed by N-formylglutamate deformylase: hutG (CH54_675).

## NAD biosynthesis, aspartate => quinolinate => NAD (module M00115, complete in this genome)
(1) L-Aspartate <=> Iminoaspartate. L-Aspartate + Oxygen <=> Iminoaspartate + Hydrogen peroxide (R00481, EC 1.4.3.16). Catalysed by L-aspartate oxidase: nadB (CH54_1507).
(2) Iminoaspartate <=> Quinolinate. Quinolinate + 2 H2O + Orthophosphate <=> Iminoaspartate + Glycerone phosphate (R04292, EC 2.5.1.72). Catalysed by quinolinate synthase: nadA (CH54_1127).
(3) Quinolinate <=> Nicotinate D-ribonucleotide. Nicotinate D-ribonucleotide + Diphosphate + CO2 <=> Quinolinate + 5-Phospho-alpha-D-ribose 1-diphosphate (R03348, EC 2.4.2.19). Catalysed by nicotinate-nucleotide pyrophosphorylase (carboxylating): nadC (CH54_1761).
(4) Nicotinate D-ribonucleotide <=> Deamino-NAD+. ATP + Nicotinate D-ribonucleotide <=> Diphosphate + Deamino-NAD+ (R03005, EC 2.7.7.1, 2.7.7.18). Catalysed by nicotinate-nucleotide adenylyltransferase: nadD (CH54_1211); HTH-type transcriptional regulator, transcriptional repressor of NAD biosynthesis genes: CH54_1860.
(5) Deamino-NAD+ <=> NAD+. ATP + Deamino-NAD+ + L-Glutamine + H2O <=> AMP + Diphosphate + NAD+ + L-Glutamate (R00257, EC 6.3.5.1). Catalysed by NAD+ synthase (glutamine-hydrolysing): nadE (CH54_1480).

## Pantothenate biosynthesis, valine/L-aspartate => pantothenate (module M00119, complete in this genome)
(1) L-Valine <=> 3-Methyl-2-oxobutanoic acid. Reaction R01214 (ilvE), as in step 5 of module M00019.
(2) 3-Methyl-2-oxobutanoic acid <=> 2-Dehydropantoate. 5,10-Methylenetetrahydrofolate + 3-Methyl-2-oxobutanoic acid + H2O <=> Tetrahydrofolate + 2-Dehydropantoate (R01226, EC 2.1.2.11). Catalysed by 3-methyl-2-oxobutanoate hydroxymethyltransferase: panB (CH54_1732).
(3) 2-Dehydropantoate <=> (R)-Pantoate. (R)-Pantoate + NADP+ <=> 2-Dehydropantoate + NADPH + H+ (R02472, EC 1.1.1.169). Catalysed by 2-dehydropantoate 2-reductase: CH54_3673.
(4) New starting compound: L-Aspartate <=> beta-Alanine. L-Aspartate <=> beta-Alanine + CO2 (R00489, EC 4.1.1.11, 4.1.1.15). Catalysed by aspartate 1-decarboxylase: panD (CH54_1734); glutamate decarboxylase: CH54_3092.
(5) (R)-Pantoate + beta-Alanine <=> Pantothenate. ATP + (R)-Pantoate + beta-Alanine <=> AMP + Diphosphate + Pantothenate (R02473, EC 6.3.2.1). Catalysed by pantoate--beta-alanine ligase: panC (CH54_1733).

## Coenzyme A biosynthesis, pantothenate => CoA (module M00120, complete in this genome)
(1) Pantothenate <=> D-4'-Phosphopantothenate. ATP + Pantothenate <=> ADP + D-4'-Phosphopantothenate (R03018, EC 2.7.1.33). Catalysed by type I pantothenate kinase: coaA (CH54_2864).
(2) D-4'-Phosphopantothenate <=> (R)-4'-Phosphopantothenoyl-L-cysteine. CTP + D-4'-Phosphopantothenate + L-Cysteine <=> CMP + Diphosphate + (R)-4'-Phosphopantothenoyl-L-cysteine (R04231, EC 6.3.2.5). Catalysed by phosphopantothenoylcysteine decarboxylase / phosphopantothenate---cysteine ligase: coaBC (CH54_2644).
(3) (R)-4'-Phosphopantothenoyl-L-cysteine <=> Pantetheine 4'-phosphate. (R)-4'-Phosphopantothenoyl-L-cysteine <=> Pantetheine 4'-phosphate + CO2 (R03269, EC 4.1.1.36). Catalysed by phosphopantothenoylcysteine decarboxylase / phosphopantothenate---cysteine ligase: coaBC.
(4) Pantetheine 4'-phosphate <=> Dephospho-CoA. ATP + Pantetheine 4'-phosphate <=> Diphosphate + Dephospho-CoA (R03035, EC 2.7.7.3). Catalysed by pantetheine-phosphate adenylyltransferase: coaD (CH54_2649).
(5) Dephospho-CoA <=> CoA. ATP + Dephospho-CoA <=> ADP + CoA (R00130, EC 2.7.1.24). Catalysed by dephospho-CoA kinase: coaE (CH54_1766).

## Biotin biosynthesis, pimeloyl-ACP/CoA => biotin (module M00123, complete in this genome)
(1) Pimeloyl-[acyl-carrier protein] <=> 8-Amino-7-oxononanoate. Pimeloyl-[acyl-carrier protein] + L-Alanine <=> 8-Amino-7-oxononanoate + Acyl-carrier protein + CO2 (R10124, EC 2.3.1.47). Catalysed by 8-amino-7-oxononanoate synthase: bioF (CH54_1106).
(2) New starting compound: Pimeloyl-CoA <=> 8-Amino-7-oxononanoate. Pimeloyl-CoA + L-Alanine <=> 8-Amino-7-oxononanoate + CoA + CO2 (R03210, EC 2.3.1.47). Catalysed by 8-amino-7-oxononanoate synthase: bioF.
(3) 8-Amino-7-oxononanoate <=> 7,8-Diaminononanoate. S-Adenosyl-L-methionine + 8-Amino-7-oxononanoate <=> S-Adenosyl-4-methylthio-2-oxobutanoate + 7,8-Diaminononanoate (R03231, EC 2.6.1.62). Catalysed by adenosylmethionine---8-amino-7-oxononanoate aminotransferase: bioA (CH54_1108).
(4) 7,8-Diaminononanoate <=> Dethiobiotin. ATP + 7,8-Diaminononanoate + CO2 <=> ADP + Orthophosphate + Dethiobiotin (R03182, EC 6.3.3.3). Catalysed by dethiobiotin synthetase: bioD (CH54_1104), bioD (CH54_433).
(5) Dethiobiotin <=> Biotin. Dethiobiotin + Sulfur donor + 2 S-Adenosyl-L-methionine + 2 e- + 2 H+ <=> Biotin + 2 L-Methionine + 2 5'-Deoxyadenosine (R01078, EC 2.8.1.6). Catalysed by biotin synthase: bioB (CH54_1107).

## Galacturonate degradation, bacteria, galacturonate => pyruvate + glyceraldehyde-3P (module M00631, complete in this genome)
(1) D-Galacturonate <=> D-Tagaturonate (R01983, EC 5.3.1.12). Catalysed by glucuronate isomerase: CH54_3078.
(2) D-Tagaturonate <=> D-Altronate. D-Altronate + NAD+ <=> D-Tagaturonate + NADH + H+ (R02555, EC 1.1.1.58). Catalysed by tagaturonate reductase: CH54_3079.
(3) D-Altronate <=> 2-Dehydro-3-deoxy-D-gluconate. D-Altronate <=> 2-Dehydro-3-deoxy-D-gluconate + H2O (R01540, EC 4.2.1.7). Catalysed by altronate hydrolase: CH54_3080.
(4) 2-Dehydro-3-deoxy-D-gluconate <=> 2-Dehydro-3-deoxy-6-phospho-D-gluconate. Reaction R01541 (CH54_2399), as in step 4 of module M00061.
(5) 2-Dehydro-3-deoxy-6-phospho-D-gluconate <=> Pyruvate + D-Glyceraldehyde 3-phosphate. Reaction R05605 (eda), as in step 5 of module M00061.

## Arginine succinyltransferase pathway, arginine => glutamate (module M00879, complete in this genome)
(1) L-Arginine <=> N2-Succinyl-L-arginine. Succinyl-CoA + L-Arginine <=> CoA + N2-Succinyl-L-arginine (R00832, EC 2.3.1.109). Catalysed by arginine N-succinyltransferase: astA (CH54_680).
(2) N2-Succinyl-L-arginine <=> N2-Succinyl-L-ornithine. N2-Succinyl-L-arginine + 2 H2O <=> N2-Succinyl-L-ornithine + CO2 + 2 Ammonia (R04189, EC 3.5.3.23). Catalysed by succinylarginine dihydrolase: astB (CH54_678).
(3) N2-Succinyl-L-ornithine <=> N-Succinyl-L-glutamate 5-semialdehyde. N2-Succinyl-L-ornithine + 2-Oxoglutarate <=> N-Succinyl-L-glutamate 5-semialdehyde + L-Glutamate (R04217, EC 2.6.1.81). Catalysed by succinylornithine aminotransferase: astC (CH54_681).
(4) N-Succinyl-L-glutamate 5-semialdehyde <=> N-Succinyl-L-glutamate. N-Succinyl-L-glutamate 5-semialdehyde + NAD+ + H2O <=> N-Succinyl-L-glutamate + NADH + H+ (R05049, EC 1.2.1.71). Catalysed by succinylglutamic semialdehyde dehydrogenase: astD (CH54_679).
(5) N-Succinyl-L-glutamate <=> L-Glutamate. N-Succinyl-L-glutamate + H2O <=> L-Glutamate + Succinate (R00411, EC 3.5.1.96). Catalysed by succinylglutamate desuccinylase: astE (CH54_677).

## Molybdenum cofactor biosynthesis, GTP => molybdenum cofactor (module M00880, complete in this genome)
(1) GTP <=> (8S)-3',8-Cyclo-7,8-dihydroguanosine 5'-triphosphate. GTP + S-Adenosyl-L-methionine + Reduced acceptor <=> (8S)-3',8-Cyclo-7,8-dihydroguanosine 5'-triphosphate + 5'-Deoxyadenosine + L-Methionine + Acceptor (R09394, EC 4.1.99.22). Catalysed by GTP 3',8-cyclase: moaA (CH54_1099).
(2) (8S)-3',8-Cyclo-7,8-dihydroguanosine 5'-triphosphate <=> Precursor Z. (8S)-3',8-Cyclo-7,8-dihydroguanosine 5'-triphosphate + H2O <=> Precursor Z + Diphosphate (R11372, EC 4.6.1.17). Catalysed by cyclic pyranopterin monophosphate synthase: moaC (CH54_1098).
(3) Precursor Z <=> Molybdopterin. Precursor Z + 2 Thiocarboxy-[sulfur-carrier protein] <=> Molybdopterin + 2 Sulfur-carrier protein (R09395, EC 2.8.1.12). Catalysed by molybdopterin synthase catalytic subunit: CH54_1096.
(4) Molybdopterin <=> Adenylated molybdopterin. ATP + Molybdopterin <=> Diphosphate + Adenylated molybdopterin (R09726, EC 2.7.7.75). Catalysed by molybdopterin adenylyltransferase: CH54_1843.
(5) Adenylated molybdopterin <=> Molybdoenzyme molybdenum cofactor. Adenylated molybdopterin + Molybdate <=> Molybdoenzyme molybdenum cofactor + AMP + H2O (R09735, EC 2.10.1.1). Catalysed by molybdopterin molybdotransferase: CH54_1040.

## Adenine ribonucleotide biosynthesis, IMP => ADP,ATP (module M00049, complete in this genome)
(1) IMP <=> N6-(1,2-Dicarboxyethyl)-AMP. GTP + IMP + L-Aspartate <=> GDP + Orthophosphate + N6-(1,2-Dicarboxyethyl)-AMP (R01135, EC 6.3.4.4). Catalysed by adenylosuccinate synthase: purA (CH54_2033).
(2) N6-(1,2-Dicarboxyethyl)-AMP <=> AMP. N6-(1,2-Dicarboxyethyl)-AMP <=> Fumarate + AMP (R01083, EC 4.3.2.2). Catalysed by adenylosuccinate lyase: purB.
(3) AMP <=> ADP. ATP + AMP <=> 2 ADP (R00127, EC 2.7.4.3). Catalysed by adenylate kinase: CH54_3731.
(4) ADP <=> ATP. ATP + NDP <=> ADP + Nucleoside triphosphate (R00331, EC 2.7.4.6). Catalysed by nucleoside-diphosphate kinase: CH54_1453.

## CMP-KDO biosynthesis, ribulose-5P => CMP-KDO (module M00063, complete in this genome)
(1) D-Ribulose 5-phosphate <=> D-Arabinose 5-phosphate. D-Arabinose 5-phosphate <=> D-Ribulose 5-phosphate (R01530, EC 5.3.1.13). Catalysed by arabinose-5-phosphate isomerase: CH54_3016.
(2) D-Arabinose 5-phosphate <=> 3-Deoxy-D-manno-octulosonate 8-phosphate. 3-Deoxy-D-manno-octulosonate 8-phosphate + Orthophosphate <=> Phosphoenolpyruvate + D-Arabinose 5-phosphate + H2O (R03254, EC 2.5.1.55). Catalysed by 2-dehydro-3-deoxyphosphooctonate aldolase (KDO 8-P synthase): kdsA (CH54_651).
(3) 3-Deoxy-D-manno-octulosonate 8-phosphate <=> 3-Deoxy-D-manno-octulosonate. 3-Deoxy-D-manno-octulosonate 8-phosphate + H2O <=> 3-Deoxy-D-manno-octulosonate + Orthophosphate (R03350, EC 3.1.3.45). Catalysed by 3-deoxy-D-manno-octulosonate 8-phosphate phosphatase (KDO 8-P phosphatase): CH54_3015.
(4) 3-Deoxy-D-manno-octulosonate <=> CMP-3-deoxy-D-manno-octulosonate. CTP + 3-Deoxy-D-manno-octulosonate <=> Diphosphate + CMP-3-deoxy-D-manno-octulosonate (R03351, EC 2.7.7.38). Catalysed by 3-deoxy-manno-octulosonate cytidylyltransferase (CMP-KDO synthetase): kdsB (CH54_4104).

## C1-unit interconversion, prokaryotes (module M00140, complete in this genome)
(1) Tetrahydrofolate <=> 5,10-Methylenetetrahydrofolate. 5,10-Methylenetetrahydrofolate + Glycine + H2O <=> Tetrahydrofolate + L-Serine (R00945, EC 2.1.2.1). Catalysed by glycine hydroxymethyltransferase: CH54_1475.
(2) 5,10-Methylenetetrahydrofolate <=> 5,10-Methenyltetrahydrofolate. 5,10-Methylenetetrahydrofolate + NADP+ <=> 5,10-Methenyltetrahydrofolate + NADPH (R01220, EC 1.5.1.5). Catalysed by methylenetetrahydrofolate dehydrogenase (NADP+) / methenyltetrahydrofolate cyclohydrolase: CH54_3763.
(3) 5,10-Methenyltetrahydrofolate <=> 10-Formyltetrahydrofolate. 5,10-Methenyltetrahydrofolate + H2O <=> 10-Formyltetrahydrofolate + H+ (R01655, EC 3.5.4.9). Catalysed by methylenetetrahydrofolate dehydrogenase (NADP+) / methenyltetrahydrofolate cyclohydrolase: CH54_3763.
(4) 10-Formyltetrahydrofolate <=> Tetrahydrofolate. Tetrahydrofolate + Formate + ATP <=> ADP + Orthophosphate + 10-Formyltetrahydrofolate (R00943, EC 6.3.4.3). Catalysed by formate--tetrahydrofolate ligase: CH54_462.

## Assimilatory sulfate reduction, sulfate => H2S (module M00176, complete in this genome)
(1) Sulfate <=> Adenylyl sulfate. ATP + Sulfate <=> Diphosphate + Adenylyl sulfate (R00529, EC 2.7.7.4). Catalysed by sulfate adenylyltransferase subunit 1: cysN (CH54_1693); sulfate adenylyltransferase subunit 2: cysD (CH54_1694).
(2) Adenylyl sulfate <=> 3'-Phosphoadenylyl sulfate. ATP + Adenylyl sulfate <=> ADP + 3'-Phosphoadenylyl sulfate (R00509, EC 2.7.1.25). Catalysed by adenylylsulfate kinase: cysC (CH54_1692).
(3) 3'-Phosphoadenylyl sulfate <=> Sulfite. Thioredoxin + 3'-Phosphoadenylyl sulfate <=> Thioredoxin disulfide + Sulfite + Adenosine 3',5'-bisphosphate (R02021, EC 1.8.4.8). Catalysed by phosphoadenosine phosphosulfate reductase: cysH (CH54_1697).
(4) Sulfite <=> Hydrogen sulfide. Hydrogen sulfide + 3 NADP+ + 3 H2O <=> Sulfite + 3 NADPH + 3 H+ (R00858, EC 1.8.1.2). Catalysed by sulfite reductase (NADPH) flavoprotein alpha-component: CH54_1699; sulfite reductase (NADPH) hemoprotein beta-component: cysI (CH54_1698).

## Glycine cleavage system (module M00621, complete in this genome)
(1) Glycine + Lipoylprotein <=> [Protein]-S8-aminomethyldihydrolipoyllysine + CO2 (R03425, EC 1.4.4.2). Catalysed by glycine cleavage system P protein (glycine dehydrogenase): gcvP (CH54_3408).
(2) [Protein]-S8-aminomethyldihydrolipoyllysine + Tetrahydrofolate <=> Dihydrolipoylprotein + 5,10-Methylenetetrahydrofolate + Ammonia (R04125, EC 2.1.2.10). Catalysed by glycine cleavage system T protein (aminomethyltransferase): gcvT (CH54_3406).
(3) Dihydrolipoylprotein <=> Lipoylprotein. Dihydrolipoylprotein + NAD+ <=> Lipoylprotein + NADH + H+ (R03815, EC 1.8.1.4). Catalysed by dihydrolipoyl dehydrogenase: lpdA, CH54_2708.
(4) From the substrate of step 2: Glycine + Tetrahydrofolate <=> Ammonia + 5,10-Methylenetetrahydrofolate. Glycine + Tetrahydrofolate + NAD+ <=> 5,10-Methylenetetrahydrofolate + Ammonia + CO2 + NADH + H+ (R01221, EC 1.4.1.27). Catalysed by glycine cleavage system P protein (glycine dehydrogenase): gcvP; dihydrolipoyl dehydrogenase: lpdA, CH54_2708; glycine cleavage system T protein (aminomethyltransferase): gcvT; glycine cleavage system H protein: gcvH (CH54_3407).

## Galactose degradation, Leloir pathway, galactose => alpha-D-glucose-1P (module M00632, complete in this genome)
(1) D-Galactose <=> alpha-D-Galactose (R10619, EC 5.1.3.3). Catalysed by aldose 1-epimerase: galM (CH54_1121).
(2) alpha-D-Galactose <=> alpha-D-Galactose 1-phosphate. ATP + alpha-D-Galactose <=> ADP + alpha-D-Galactose 1-phosphate (R01092, EC 2.7.1.6). Catalysed by galactokinase: galK (CH54_1120).
(3) alpha-D-Galactose 1-phosphate + UDP-glucose <=> UDP-alpha-D-galactose + D-Glucose 1-phosphate. UDP-glucose + alpha-D-Galactose 1-phosphate <=> D-Glucose 1-phosphate + UDP-alpha-D-galactose (R00955, EC 2.7.7.12). Catalysed by UDPglucose--hexose-1-phosphate uridylyltransferase: galT (CH54_1119).
(4) UDP-alpha-D-galactose <=> UDP-glucose. UDP-glucose <=> UDP-alpha-D-galactose (R00291, EC 5.1.3.2). Catalysed by UDP-glucose 4-epimerase: galE (CH54_1118), galE (CH54_3741).

## Dissimilatory nitrate reduction, nitrate => ammonia (module M00530, complete in this genome)
(1) Nitrate <=> Nitrite. Nitrite + Acceptor + H2O <=> Nitrate + Reduced acceptor (R00798, EC 1.7.99.-). Catalysed by nitrate reductase (cytochrome): napA (CH54_1323); nitrate reductase (cytochrome), electron transfer subunit: CH54_1322. Alternatively: 2 Ferrocytochrome + Nitrate <=> 2 Ferricytochrome + Nitrite + H2O (R03071, EC 1.9.6.1). Catalysed by nitrate reductase (cytochrome): napA.
(2) Nitrite <=> Ammonia. Ammonia + 3 NAD+ + 2 H2O <=> Nitrite + 3 NADH + 3 H+ (R00787, EC 1.7.1.15). Catalysed by nitrite reductase (NADH) large subunit: nirB (CH54_2296); nitrite reductase (NADH) small subunit: nirD (CH54_2297). Alternatively: Ammonia + 2 H2O + 6 Ferricytochrome c <=> Nitrite + 6 Ferrocytochrome c + 6 H+ (R05712, EC 1.7.2.2). Catalysed by nitrite reductase (cytochrome c-552): CH54_37.

## Leucine biosynthesis, 2-oxoisovalerate => 2-oxoisocaproate (module M00432, complete in this genome)
(1) 3-Methyl-2-oxobutanoic acid + Acetyl-CoA <=> alpha-Isopropylmalate. alpha-Isopropylmalate + CoA <=> Acetyl-CoA + 3-Methyl-2-oxobutanoic acid + H2O (R01213, EC 2.3.3.13). Catalysed by 2-isopropylmalate synthase: leuA (CH54_1796).
(2) alpha-Isopropylmalate => (2R,3S)-3-Isopropylmalate. alpha-Isopropylmalate <=> 2-Isopropylmaleate + H2O (R03968, EC 4.2.1.33). Catalysed by 3-isopropylmalate/(R)-2-methylmalate dehydratase large subunit: leuC (CH54_1798); 3-isopropylmalate/(R)-2-methylmalate dehydratase small subunit: leuD (CH54_1799). Then: (2R,3S)-3-Isopropylmalate <=> 2-Isopropylmaleate + H2O (R04001, EC 4.2.1.33). Catalysed by 3-isopropylmalate/(R)-2-methylmalate dehydratase large subunit: leuC; 3-isopropylmalate/(R)-2-methylmalate dehydratase small subunit: leuD.
(3) (2R,3S)-3-Isopropylmalate <=> 4-Methyl-2-oxopentanoate. (2R,3S)-3-Isopropylmalate + NAD+ <=> (2S)-2-Isopropyl-3-oxosuccinate + NADH + H+ (R04426, EC 1.1.1.85). Catalysed by 3-isopropylmalate dehydrogenase: leuB (CH54_1797). Then: 4-Methyl-2-oxopentanoate + CO2 <=> (2S)-2-Isopropyl-3-oxosuccinate (R01652). Non-enzymatic.

## Fatty acid biosynthesis, initiation (module M00082, complete in this genome)
(1) Acetyl-CoA <=> Malonyl-CoA. ATP + Acetyl-CoA + HCO3- <=> ADP + Orthophosphate + Malonyl-CoA (R00742, EC 6.4.1.2). Catalysed by acetyl-CoA carboxylase, biotin carboxylase subunit: accC (CH54_2963); acetyl-CoA carboxylase carboxyl transferase subunit alpha: accA (CH54_3536); acetyl-CoA carboxylase carboxyl transferase subunit beta: accD (CH54_3893); acetyl-CoA carboxylase biotin carboxyl carrier protein: accB (CH54_2964).
(2) Malonyl-CoA <=> Malonyl-[acyl-carrier protein]. Malonyl-CoA + Acyl-carrier protein <=> CoA + Malonyl-[acyl-carrier protein] (R01626, EC 2.3.1.39). Catalysed by [acyl-carrier-protein] S-malonyltransferase: fabD (CH54_77).
(3) From the substrate of step 1: Acetyl-CoA <=> Acetyl-[acyl-carrier protein]. Reaction R01624. No gene is listed for this step.
(4) Acetyl-[acyl-carrier protein] + Malonyl-[acyl-carrier protein] <=> Acetoacetyl-[acp]. Reaction R04355 (CH54_3869, CH54_1661, fabF), as in step 1 of module M00083.
  Alternative to steps 3-4: Acetyl-CoA + Malonyl-[acyl-carrier protein] <=> Acetoacetyl-[acp]. Acetyl-CoA + Malonyl-[acyl-carrier protein] <=> Acetoacetyl-[acp] + CoA + CO2 (R10707, EC 2.3.1.180). Catalysed by 3-oxoacyl-[acyl-carrier-protein] synthase III: fabH (CH54_76).

## Pyruvate oxidation, pyruvate => acetyl-CoA (module M00307, complete in this genome)
(1) Pyruvate + Thiamin diphosphate => 2-(alpha-Hydroxyethyl)thiamine diphosphate. Pyruvate + Thiamin diphosphate <=> 2-(alpha-Hydroxyethyl)thiamine diphosphate + CO2 (R00014, EC 1.2.4.1, 2.2.1.6). Catalysed by pyruvate dehydrogenase E1 component: aceE (CH54_1756); acetolactate synthase I/II/III large subunit: ilvB; acetolactate synthase I/III small subunit: ilvN, CH54_391; acetolactate synthase II small subunit: CH54_2728.
(2) 2-(alpha-Hydroxyethyl)thiamine diphosphate + Enzyme N6-(lipoyl)lysine <=> [Dihydrolipoyllysine-residue acetyltransferase] S-acetyldihydrolipoyllysine + Thiamin diphosphate (R03270, EC 1.2.4.1). Catalysed by pyruvate dehydrogenase E1 component: aceE.
(3) [Dihydrolipoyllysine-residue acetyltransferase] S-acetyldihydrolipoyllysine => Acetyl-CoA + Enzyme N6-(dihydrolipoyl)lysine. Acetyl-CoA + Enzyme N6-(dihydrolipoyl)lysine <=> CoA + [Dihydrolipoyllysine-residue acetyltransferase] S-acetyldihydrolipoyllysine (R02569, EC 2.3.1.12). Catalysed by pyruvate dehydrogenase E2 component (dihydrolipoyllysine-residue acetyltransferase): aceF (CH54_1755).
  Alternative to steps 1-3: Pyruvate <=> Acetyl-CoA. Pyruvate + CoA + NAD+ <=> Acetyl-CoA + CO2 + NADH + H+ (R00209, EC 1.2.1.104). Catalysed by pyruvate dehydrogenase E1 component: aceE; dihydrolipoyl dehydrogenase: lpdA, CH54_2708; pyruvate dehydrogenase E2 component (dihydrolipoyllysine-residue acetyltransferase): aceF. Alternatively: 2 Reduced ferredoxin + Acetyl-CoA + CO2 + 2 H+ <=> 2 Oxidized ferredoxin + Pyruvate + CoA (R01196, EC 1.2.7.1). Catalysed by pyruvate-ferredoxin/flavodoxin oxidoreductase: nifJ (CH54_356). Alternatively: Pyruvate + CoA + Oxidized flavodoxin <=> Acetyl-CoA + CO2 + Reduced flavodoxin (R10866, EC 1.2.8.1). Catalysed by pyruvate-ferredoxin/flavodoxin oxidoreductase: nifJ.
(4) Enzyme N6-(dihydrolipoyl)lysine <=> Enzyme N6-(lipoyl)lysine. Reaction R07618 (lpdA, CH54_2708), as in step 6 of module M00009.

## Glycogen biosynthesis, glucose-1P => glycogen/starch (module M00854, complete in this genome)
(1) D-Glucose 1-phosphate <=> UDP-glucose. UTP + D-Glucose 1-phosphate <=> Diphosphate + UDP-glucose (R00289, EC 2.7.7.9). Catalysed by UTP--glucose-1-phosphate uridylyltransferase: galU (CH54_987), galU (CH54_988).
(2) UDP-glucose <=> Amylose. Reaction R00292. No gene is listed for this step.
(3) From the substrate of step 1: D-Glucose 1-phosphate <=> ADP-glucose. ATP + D-Glucose 1-phosphate <=> Diphosphate + ADP-glucose (R00948, EC 2.7.7.27). Catalysed by glucose-1-phosphate adenylyltransferase: glgC (CH54_2345), glgC (CH54_832).
(4) ADP-glucose <=> Amylose. ADP-glucose + Amylose <=> ADP + Amylose (R02421, EC 2.4.1.21). Catalysed by starch synthase: glgA (CH54_2344).
(5) Amylose <=> Starch (R02110, EC 2.4.1.18). Catalysed by 1,4-alpha-glucan branching enzyme: glgB (CH54_2347).

## Lipoic acid biosynthesis, plants and bacteria, octanoyl-ACP => dihydrolipoyl-E2/H (module M00881, complete in this genome)
(1) Octanoyl-[acp] <=> [Lipoyl-carrier protein E2]-N6-octanoyl-L-lysine. Octanoyl-[acp] + Lipoyl-carrier protein E2 <=> [Lipoyl-carrier protein E2]-N6-octanoyl-L-lysine + Acyl-carrier protein (R12427, EC 2.3.1.181). Catalysed by lipoyl(octanoyl) transferase: lipB (CH54_1219).
(2) [Lipoyl-carrier protein E2]-N6-octanoyl-L-lysine <=> Enzyme N6-(dihydrolipoyl)lysine. [Lipoyl-carrier protein E2]-N6-octanoyl-L-lysine + [Fe-S] cluster scaffold protein carrying a [4Fe-4S]2+ cluster + 2 S-Adenosyl-L-methionine + 2 Reduced [2Fe-2S] ferredoxin + 8 H+ <=> Enzyme N6-(dihydrolipoyl)lysine + [Fe-S] cluster scaffold protein + 2 Hydrogen sulfide + 4 Fe2+ + 2 L-Methionine + 2 5'-Deoxyadenosine + 2 Oxidized [2Fe-2S] ferredoxin (R12423, EC 2.8.1.8). Catalysed by lipoyl synthase: lipA (CH54_1220).
(3) From the substrate of step 1: Octanoyl-[acp] <=> [Glycine cleavage system H]-N6-octanoyl-L-lysine. Octanoyl-[acp] + Glycine cleavage system H <=> [Glycine cleavage system H]-N6-octanoyl-L-lysine + Acyl-carrier protein (R12428, EC 2.3.1.181). Catalysed by lipoyl(octanoyl) transferase: lipB.
(4) [Glycine cleavage system H]-N6-octanoyl-L-lysine <=> Dihydrolipoylprotein. [Glycine cleavage system H]-N6-octanoyl-L-lysine + [Fe-S] cluster scaffold protein carrying a [4Fe-4S]2+ cluster + 2 S-Adenosyl-L-methionine + 2 Reduced [2Fe-2S] ferredoxin + 8 H+ <=> Dihydrolipoylprotein + [Fe-S] cluster scaffold protein + 2 Hydrogen sulfide + 4 Fe2+ + 2 L-Methionine + 2 5'-Deoxyadenosine + 2 Oxidized [2Fe-2S] ferredoxin (R12424, EC 2.8.1.8). Catalysed by lipoyl synthase: lipA.

## UDP-L-FucNAc biosynthesis, UDP-GlcNAc => UDP-L-FucNAc (module M00923, complete in this genome)
(1) UDP-N-acetyl-alpha-D-glucosamine <=> UDP-2-acetamido-2,6-dideoxy-beta-L-arabino-hexos-4-ulose. UDP-N-acetyl-alpha-D-glucosamine <=> UDP-2-acetamido-2,6-dideoxy-beta-L-arabino-hexos-4-ulose + H2O (R09697, EC 4.2.1.115). Catalysed by UDP-N-acetylglucosamine 4,6-dehydratase: CH54_3603.
(2) UDP-2-acetamido-2,6-dideoxy-beta-L-arabino-hexos-4-ulose <=> UDP-2-acetamido-2,6-dideoxy-beta-L-lyxo-4-hexulose (R12553, EC 1.1.1.367). Catalysed by UDP-2-acetamido-2,6-beta-L-arabino-hexul-4-ose reductase: CH54_3602.
(3) UDP-2-acetamido-2,6-dideoxy-beta-L-lyxo-4-hexulose <=> UDP-2-acetamido-2,6-dideoxy-beta-L-talose. UDP-2-acetamido-2,6-dideoxy-beta-L-lyxo-4-hexulose + NADPH + H+ <=> UDP-2-acetamido-2,6-dideoxy-beta-L-talose + NADP+ (R12552, EC 1.1.1.367). Catalysed by UDP-2-acetamido-2,6-beta-L-arabino-hexul-4-ose reductase: CH54_3602.
(4) UDP-2-acetamido-2,6-dideoxy-beta-L-talose <=> UDP-N-acetyl-beta-L-fucosamine (R10676, EC 5.1.3.28). Catalysed by UDP-N-acetyl-L-fucosamine synthase: CH54_3601.

## dTDP-D-Fuc4NAc biosynthesis, Glc-1P => dTDP-D-Fuc4NAc (module M01025, complete in this genome)
(1) D-Glucose 1-phosphate <=> dTDP-glucose. dTTP + D-Glucose 1-phosphate <=> Diphosphate + dTDP-glucose (R02328, EC 2.7.7.24). Catalysed by glucose-1-phosphate thymidylyltransferase: rfbA (CH54_2755).
(2) dTDP-glucose <=> dTDP-4-oxo-6-deoxy-D-glucose. dTDP-glucose <=> dTDP-4-oxo-6-deoxy-D-glucose + H2O (R06513, EC 4.2.1.46). Catalysed by dTDP-glucose 4,6-dehydratase: rfbB (CH54_2754).
(3) dTDP-4-oxo-6-deoxy-D-glucose <=> dTDP-4-amino-4,6-dideoxy-D-galactose. dTDP-4-amino-4,6-dideoxy-D-galactose + 2-Oxoglutarate <=> dTDP-4-oxo-6-deoxy-D-glucose + L-Glutamate (R04438, EC 2.6.1.59). Catalysed by dTDP-4-amino-4,6-dideoxygalactose transaminase: wecE (CH54_2757).
(4) dTDP-4-amino-4,6-dideoxy-D-galactose <=> dTDP-4-acetamido-4,6-dideoxy-alpha-D-galactose. Acetyl-CoA + dTDP-4-amino-4,6-dideoxy-D-galactose <=> CoA + dTDP-4-acetamido-4,6-dideoxy-alpha-D-galactose (R10142, EC 2.3.1.210). Catalysed by dTDP-4-amino-4,6-dideoxy-D-galactose acyltransferase: wecD (CH54_2756).

## Serine biosynthesis, glycerate-3P => serine (module M00020, complete in this genome)
(1) 3-Phospho-D-glycerate <=> 3-Phosphonooxypyruvate. 3-Phospho-D-glycerate + NAD+ <=> 3-Phosphonooxypyruvate + NADH + H+ (R01513, EC 1.1.1.95). Catalysed by D-3-phosphoglycerate dehydrogenase / 2-oxoglutarate reductase: CH54_3399.
(2) 3-Phosphonooxypyruvate <=> O-Phospho-L-serine. O-Phospho-L-serine + 2-Oxoglutarate <=> 3-Phosphonooxypyruvate + L-Glutamate (R04173, EC 2.6.1.52). Catalysed by phosphoserine aminotransferase: serC.
(3) O-Phospho-L-serine <=> L-Serine. O-Phospho-L-serine + H2O <=> L-Serine + Orthophosphate (R00582, EC 3.1.3.3). Catalysed by phosphoserine phosphatase: serB (CH54_1863).

## Phenylalanine biosynthesis, chorismate => phenylpyruvate => phenylalanine (module M00024, complete in this genome)
(1) Chorismate <=> Prephenate (R01715, EC 5.4.99.5). Catalysed by chorismate mutase / prephenate dehydratase: CH54_1605; chorismate mutase / prephenate dehydrogenase: tyrA (CH54_1606).
(2) Prephenate <=> Phenylpyruvate. Prephenate <=> Phenylpyruvate + H2O + CO2 (R01373, EC 4.2.1.51, 4.2.1.91). Catalysed by cyclohexadienyl dehydratase: CH54_1657; chorismate mutase / prephenate dehydratase: CH54_1605.
(3) Phenylpyruvate <=> L-Phenylalanine. L-Phenylalanine + 2-Oxoglutarate <=> Phenylpyruvate + L-Glutamate (R00694, EC 2.6.1.1, 2.6.1.57, 2.6.1.9). Catalysed by aspartate aminotransferase: CH54_4115; histidinol-phosphate aminotransferase: hisC; aromatic-amino-acid transaminase: CH54_2937.
